AGORA2 Streptococcus mutans N66: Pyruvate metabolism
Organism: Streptococcus mutans N66
17 reactions and 28 genes.

reaction | equation | compartment | EC | gene rule | PMID
ACKr: acetate kinase | Acetate + ATP <=> Acetyl phosphate + ADP | cytosol | 2.7.2.1 | SMU76_RS05860 or I6L88_RS00060 [WP_002263443.1] or SMU76_RS09775 | -
PTAr: phosphotransacetylase | Acetyl-CoA + phosphate <=> Acetyl phosphate + CoA | cytosol | 2.3.1.8 | SMU76_RS03085 or pta [WP_002267685.1] | -
ACTD: acetoin dehydrogenase | (R)-Acetoin + NAD+ => Diacetyl + H+ + NADH | cytosol | 1.1.1.5 | SMU76_RS00805 | -
ACTNR: (R)-Acetoin racemase | (R)-Acetoin <=> (S)-Acetoin | cytosol | - | WP_002264901.1 or SMU76_RS08650 | -
ALCD19: alcohol dehydrogenase (glycerol) | D-Glyceraldehyde + H+ + NADH <=> Glycerol + NAD+ | cytosol | 1.1.1.1 | SMU76_RS02760 or SMU76_RS00545 | -
LACL: S lactate acetaldehyde lyase formate forming | L-lactate => Acetaldehyde + Formate | cytosol | - | SMU76_RS06275 | -
ACALD: acetaldehyde dehydrogenase (acetylating) | Acetaldehyde + CoA + NAD+ <=> Acetyl-CoA + H+ + NADH | cytosol | 1.2.1.10 | SMU76_RS00545 | -
ACCOACL: Acetyl-CoA:carbon-dioxide ligase (ADP-forming) | Acetyl-CoA + Carboxybiotin-carboxyl-carrier protein => Holocarboxylase (biotin covalent bound to Lys residue of apoC) + Malonyl-CoA | cytosol | 6.4.1.2 | SMU76_RS03330 and SMU76_RS03325 | -
L_LACD: L-Lactate dehydrogenase, irreversible | 2 Ferricytochrome c + L-lactate => 2 Ferrocytochrome C + 2 H+ + Pyruvate | cytosol | - | I6L88_RS03870 [WP_002262228.1] or SMU76_RS06315 | -
ACHBS: 2-aceto-2-hydroxybutanoate synthase | 2-Oxobutanoate + H+ + Pyruvate => (S)-2-Aceto-2-hydroxybutanoate + CO2 | cytosol | 2.2.1.6 | WP_002263092.1 or I6L88_RS07820 [WP_002262762.1] | -
PFL: pyruvate formate lyase | CoA + Pyruvate => Acetyl-CoA + Formate | cytosol | 2.3.1.54 | (SMU76_RS02385 or SMU76_RS07440) or (SMU76_RS02980 or SMU76_RS02395) | -
L_LACD2: L-Lactate dehydrogenase (ubiquinone) | L-lactate + Ubiquinone-8 => Pyruvate + Ubiquinol-8 | cytosol | 1.1.2.3 | SMU76_RS06315 or I6L88_RS03870 [WP_002262228.1] | -
L_LACD3: L-Lactate dehydrogenase (menaquinone) | L-lactate + Menaquinone 8 => Menaquinol 8 + Pyruvate | cytosol | 1.1.2.3 | SMU76_RS06315 or I6L88_RS03870 [WP_002262228.1] | -
PPCr: phosphoenolpyruvate carboxylase, reversible | H+ + Oxaloacetate + phosphate <=> CO2 + H2O + Phosphoenolpyruvate | cytosol | 4.1.1.31 | WP_002275040.1 or SMU76_RS08390 | -
PPIACPT: Pyrophosphate:acetate phosphotransferase | Acetate + Diphosphate => Acetyl phosphate + phosphate | cytosol | - | arcC [WP_002262730.1] or SMU76_RS04885 | -
GLYOX: Hydroxyacylglutathione Hydrolase | H2O + (R)-S-lactoylglutathionate(1-) => Reduced glutathione + H+ + D-lactate | cytosol | 3.1.2.6 | SMU76_RS00800 | -
LGTHL: Lactoylglutathione Lyase | Reduced glutathione + methylglyoxal => (R)-S-lactoylglutathionate(1-) | cytosol | 4.4.1.5 | WP_002262786.1 or SMU76_RS01855 | -